Path2Models BMID000000140735: Folate biosynthesis
Organism: Alicyclobacillus acidocaldarius subsp. acidocaldarius (strain ATCC 27009 / DSM 446 / 104-1A)
20 reactions and 15 genes.
The model assigns no subsystems; reactions are grouped by the KEGG pathway of their KEGG reaction, so a group may be only a fragment of its pathway. Arrows are two-way because the pipeline did not curate directions.

- chorismate(2-) + L-glutamine zwitterion ⇌ 4-amino-4-deoxychorismate(1-) + L-glutamate in the intracellular. chorismate:L-glutamine aminotransferase (EC 2.6.1.85), encoded by Aaci_1357.
- H(+) + pyruvate + 4-aminobenzoate ⇌ 4-amino-4-deoxychorismate(1-) in the intracellular. 4-amino-4-deoxychorismate pyruvate-lyase (EC 4.1.3.38), encoded by Aaci_1357.
- Tetrahydrofolyl-[Glu](n) + ATP + L-glutamate ⇌ Tetrahydrofolyl-[Glu](n) + ADP + phosphate in the intracellular. Tetrahydrofolyl-[Glu](n):L-glutamate gamma-ligase (ADP-forming) (EC 6.3.2.17), encoded by Aaci_1830 or Aaci_2223.
- ATP + (6S)-5,6,7,8-tetrahydrofolate + L-glutamate ⇌ a tetrahydrofolate-glutamate + ADP + phosphate in the intracellular. Tetrahydrofolate:L-glutamate gamma-ligase (ADP-forming) (EC 6.3.2.17), encoded by Aaci_1830 or Aaci_2223.
- H(+) + dihydrofolate(2-) + ADP + phosphate ⇌ ATP + L-glutamate + 7,8-dihydropteroate in the intracellular. 7,8-dihydropteroate:L-glutamate ligase (ADP-forming) (EC 6.3.2.12, 6.3.2.17), encoded by Aaci_1830 or Aaci_2223.
- 2-Amino-4-hydroxy-6-hydroxymethyl-7,8-dihydropteridine diphosphate + 4-aminobenzoate ⇌ diphosphate(3-) + 7,8-dihydropteroate in the intracellular. 2-amino-4-hydroxy-6-hydroxymethyl-7,8-dihydropteridine-diphosphate:4-aminobenzoate 2-amino-4-hydroxydihydropteridine-6-methenyltransferase (EC 2.5.1.15), encoded by Aaci_0205.
- H2O + 7,8-dihydropteroate ⇌ 4-aminobenzoate + 2-amino-6-(hydroxymethyl)-7,8-dihydropteridin-4-ol in the intracellular. 2-amino-4-hydroxy-6-hydroxymethyl-7,8-dihydropteridine:4-aminobenzoate 2-amino-4-hydroxydihydropteridine-6-methenyltransferase (EC 2.5.1.15), encoded by Aaci_0205.
- H(+) + 2-Amino-4-hydroxy-6-hydroxymethyl-7,8-dihydropteridine diphosphate + AMP ⇌ ATP + 2-amino-6-(hydroxymethyl)-7,8-dihydropteridin-4-ol in the intracellular. ATP:2-amino-4-hydroxy-6-hydroxymethyl-7,8-dihydropteridine 6'-pyrophosphotransferase (EC 2.7.6.3), encoded by Aaci_0206.
- 7,8-dihydroneopterin ⇌ glycolaldehyde + 2-amino-6-(hydroxymethyl)-7,8-dihydropteridin-4-ol in the intracellular. 2-amino-4-hydroxy-6-(D-erythro-1,2,3-trihydroxypropyl)-7,8-dihydropteridine glycolaldehyde-lyase (EC 4.1.2.25), encoded by Aaci_0965.
- H2O + GTP ⇌ diphosphate(3-) + cyclic pyranopterin monophosphate hydrate in the intracellular. GTP 8,9-lyase (cyclic pyranopterin monophosphate-forming) (EC 4.1.99.18), encoded by Aaci_1758 or Aaci_2804.
- cyclic pyranopterin monophosphate hydrate + 2 a sulfur acceptor ⇌ Molybdopterin in the intracellular. R09395, encoded by Aaci_1759.
- H(+) + H2O + GTP ⇌ Formamidopyrimidine nucleoside triphosphate in the intracellular. GTP 8,9-hydrolase (EC 3.5.4.16), encoded by Aaci_0977 or Aaci_2817.
- H2O + Formamidopyrimidine nucleoside triphosphate ⇌ 2 H(+) + formate + triaminopyrimidine triphosphate in the intracellular. formamidopyrimidine nucleoside triphosphate amidohydrolase (EC 3.5.4.16), encoded by Aaci_0977 or Aaci_2817.
- H(+) + triaminopyrimidine triphosphate ⇌ 2,5-Diamino-6-(5'-triphosphoryl-3',4'-trihydroxy-2'-oxopentyl)- amino-4-oxopyrimidine in the intracellular. 2,5-Diaminopyrimidine nucleoside triphosphate mutase (EC 3.5.4.16), encoded by Aaci_0977 or Aaci_2817.
- H(+) + H2O + 7,8-dihydroneopterin 3'-triphosphate(4-) ⇌ 2,5-Diamino-6-(5'-triphosphoryl-3',4'-trihydroxy-2'-oxopentyl)- amino-4-oxopyrimidine in the intracellular. 2-Amino-4-hydroxy-6-(erythro-1,2,3-trihydroxypropyl) dihydropteridine triphosphate hydrolase (EC 3.5.4.16), encoded by Aaci_0977 or Aaci_2817.
- H(+) + H2O + 7-cyano-7-deazaguanine + ADP + phosphate ⇌ NH4(+) + ATP + 7-carboxy-7-deazaguanine in the intracellular. 7-carboxy-7-carbaguanine:ammonia ligase (ADP-forming) (EC 6.3.4.20), encoded by Aaci_2372.
- H(+) + 6-carboxy-5,6,7,8-tetrahydropterin ⇌ NH4(+) + 7-carboxy-7-deazaguanine in the intracellular. 6-carboxy-5,6,7,8-tetrahydropterin ammonia-lyase (EC 4.3.99.3), encoded by Aaci_1950.
- 3 H(+) + 7-cyano-7-deazaguanine + 2 NADPH ⇌ 7-ammoniomethyl-7-deazaguanine + 2 NADP(+) in the intracellular. 7-aminomethyl-7-carbaguanine:NADP+ oxidoreductase (EC 1.7.1.13), encoded by Aaci_2063.
- H(+) + triphosphate(4-) + 6-pyruvoyl-5,6,7,8-tetrahydropterin ⇌ H(+) + 7,8-dihydroneopterin 3'-triphosphate(4-) in the intracellular. 2-amino-4-hydroxy-6-(erythro-1,2,3-trihydroxypropyl) dihydropteridine triphosphate lyase (EC 4.2.3.12), encoded by Aaci_1949.
- H(+) + H2O + 7,8-dihydroneopterin 3'-triphosphate(4-) ⇌ 2 H(+) + 6-carboxy-5,6,7,8-tetrahydropterin + triphosphate(4-) + acetaldehyde in the intracellular. 7,8-dihydroneopterin 3'-triphosphate acetaldehyde-lyase (6-carboxy-5,6,7,8-tetrahydropterin and triphosphate-forming) (EC 4.1.2.50), encoded by Aaci_1949.

Genes: Aaci_1357, Aaci_1830, Aaci_2223, Aaci_0205, Aaci_0206, Aaci_0965, Aaci_0977, Aaci_2817, Aaci_1949, Aaci_1758, Aaci_2804, Aaci_1759, Aaci_1950, Aaci_2372, Aaci_2063